Model Exported from COBRA Toolbox (hongzhonglu/yeast_GEM_multi_omics_analysis): Lysine metabolism
Organism: Saccharomyces cerevisiae S288C
8 reactions and 10 genes.

reaction | equation | compartment | EC | gene rule | PMID
r_0018: 2-aminoadipate transaminase | 2-oxoadipic acid + L-glutamate <=> 2-oxoglutarate + L-2-aminoadipate | cytoplasm | - | YER152C or ARO8 or BNA3 | -
r_0678: L-aminoadipate-semialdehyde dehydrogenase (NADPH) | ATP + H+ + L-2-aminoadipate + NADPH => AMP + diphosphate + L-allysine + NADP(+) | cytoplasm | - | LYS2 and LYS5 | -
r_0989: saccharopine dehydrogenase (NADP, L-glutamate forming) | H+ + L-allysine + L-glutamate + NADPH => H2O + L-saccharopine + NADP(+) | cytoplasm | - | LYS9 | -
r_0988: saccharopine dehydrogenase (NAD, L-lysine forming) | H2O + L-saccharopine + NAD => 2-oxoglutarate + H+ + L-lysine + NADH | cytoplasm | - | LYS1 | -
r_0027: 2-methylcitrate dehydratase | homocitrate <=> but-1-ene-1,2,4-tricarboxylic acid + H2O | cytoplasm | - | LYS4 | -
r_0542: homoacontinate hydratase | but-1-ene-1,2,4-tricarboxylic acid + H2O <=> homoisocitrate | cytoplasm | - | ACO2 or LYS4 | -
r_0545: homoisocitrate dehydrogenase | homoisocitrate + NAD => 2-oxoadipic acid + CO2 + NADH | cytoplasm | - | LYS12 | -
r_4262: citrate hydroxymutase | citrate <=> isocitrate | cytoplasm | - | ACO2 | -

Genes: YER152C, ARO8, BNA3, LYS4, ACO2, LYS12, LYS2, LYS5, LYS1, LYS9